Path2Models BMID000000142392: Cyanoamino acid metabolism
Organism: Borrelia burgdorferi (strain N40)
1 reaction and 1 gene.
The model assigns no subsystems; reactions are grouped by the KEGG pathway of their KEGG reaction, so a group may be only a fragment of its pathway. Arrows are two-way because the pipeline did not curate directions.

reaction | equation | compartment | EC | gene rule | PMID
MNXR2619_i: 5,10-Methylenetetrahydrofolate:glycine hydroxymethyltransferase | (6R)-5,10-methylenetetrahydrofolate + H2O + glycine <-> L-serine + (6S)-5,6,7,8-tetrahydrofolate | intracellular | 2.1.2.1 | BbuN40_0601 | -